nitrate reduction X (dissimilatory, periplasmic) in an organism or community that the file does not name
Subsystem of output (mishakula-group/BioEMMA_article), a genome-scale metabolic model of an organism or community that the file does not name. It holds 13 reactions and 8 genes.

- Nitrate + 2 Ferrocytochrome b -> H2O + Nitrite + 2 Ferricytochrome b in the cytosol. ferrocytochrome-b:nitrate oxidoreductase (EC 1.9.6.1), encoded by GJPNBCKF_00925 and GJPNBCKF_00928. KEGG R00792; MetaNetX MNXR106688.
- Glycerol-3-phosphate + Ubiquinone-8 -> Glycerone-phosphate + Ubiquinol-8 in the cytosol. sn-glycerol 3-phosphate:ubiquinone-8 oxidoreductase (EC 1.1.5.3), encoded by GJPNBCKF_00964 and GJPNBCKF_00965 and GJPNBCKF_00966 and GJPNBCKF_02756.
- Glycerol-3-phosphate + Menaquinone 8 -> Glycerone-phosphate + Menaquinol 8 in the cytosol. glycerol-3-phosphate dehydrogenase (menaquinone-8) (EC 1.1.5.3), encoded by GJPNBCKF_00964 and GJPNBCKF_00965 and GJPNBCKF_00966 and GJPNBCKF_02756.
- Glycerol-3-phosphate + 2-Demethylmenaquinone 8 -> Glycerone-phosphate + 2-Demethylmenaquinol 8 in the cytosol. anaerobic glycerol-3-phosphate dehydrogenase (EC 1.1.5.3), encoded by GJPNBCKF_00964 and GJPNBCKF_00965 and GJPNBCKF_00966 and GJPNBCKF_02756.
- 2 H+ + Nitrate + 2 Ferrocytochrome -> H2O + Nitrite + 2 Ferricytochrome in the cytosol. Ferrocytochrome:nitrate oxidoreductase (EC 1.9.6.1), encoded by GJPNBCKF_00925 and GJPNBCKF_00928.
- 2 Cytochrome c3+ [extracellular space] + Ubiquinol-8 [extracellular space] -> 2 H+ [cytosol] + 2 Cytochrome c2+ [extracellular space] + Ubiquinone-8 [extracellular space]. ubiquinol---cytochrome-c reductase (EC 7.1.1.8, 1.10.2.2), encoded by GJPNBCKF_00926 or GJPNBCKF_00927.
- 2 Cytochrome c3+ [cytosol] + Ubiquinol-8 [cytosol] -> 2 Cytochrome c2+ [cytosol] + 2 H+ [extracellular space] + Ubiquinone-8 [cytosol]. cytochrome-c reductase (ubiquinol8: 4 protons translocated) (EC 7.1.1.8, 1.10.2.2), encoded by GJPNBCKF_00926 or GJPNBCKF_00927.
- H+ [cytosol] + 2 Cytochrome c3+ [cytosol] + mql7 [cytosol] <-> 2 Cytochrome c2+ [cytosol] + 3 H+ [extracellular space] + Menaquinone 7 [cytosol]. cytochrome-c reductase (menaquinol 7: 3 protons) (EC 7.1.1.8, 1.10.2.2), encoded by GJPNBCKF_00926 or GJPNBCKF_00927.
- Glycerol-3-phosphate + Menaquinone 7 -> Glycerone-phosphate + mql7 in the cytosol. glycerol-3-phosphate dehydrogenase (menaquinone 7) (EC 1.1.5.3), encoded by GJPNBCKF_00964 and GJPNBCKF_00965 and GJPNBCKF_00966 and GJPNBCKF_02756.
- Glycerol-3-phosphate + methylmenaquinone 7 -> Glycerone-phosphate + methymenaquinol 7 in the cytosol. glycerol-3-phosphate dehydrogenase (methylmenaquinone 7) (EC 1.1.5.3), encoded by GJPNBCKF_00964 and GJPNBCKF_00965 and GJPNBCKF_00966 and GJPNBCKF_02756.
- Glycerol-3-phosphate + Chinone -> Glycerone-phosphate + Quinol in the cytosol. sn-glycerol 3-phosphate:quinone oxidoreductase (EC 1.1.5.3), encoded by GJPNBCKF_00964 and GJPNBCKF_00965 and GJPNBCKF_00966 and GJPNBCKF_02756.
- 2 Cytochrome c3+ + QH2 -> 2 H+ + 2 Cytochrome c2+ + Q in the cytosol. Ubiquinol:ferricytochrome-c oxidoreductase (EC 7.1.1.8, 1.10.2.2), encoded by GJPNBCKF_00926 or GJPNBCKF_00927.
- Glycerol-3-phosphate + Q -> Glycerone-phosphate + QH2 in the cytosol. sn-glycerol 3-phosphate:ubiquinone oxidoreductase (EC 1.1.5.3), encoded by GJPNBCKF_00964 and GJPNBCKF_00965 and GJPNBCKF_00966 and GJPNBCKF_02756.

Genes: GJPNBCKF_00964, GJPNBCKF_00965, GJPNBCKF_00966, GJPNBCKF_02756, GJPNBCKF_00925, GJPNBCKF_00928, GJPNBCKF_00926, GJPNBCKF_00927